Pentose phosphate pathway in an organism or community that the file does not name
Subsystem of JX_bin_8_pep (JianfengLiu1/Biohydrogen_GEMs_iMeta), a genome-scale metabolic model of an organism or community that the file does not name. It holds 11 reactions and 6 genes.
The model file names no subsystems; reactions are grouped by the subsystem or pathway that their identifiers have in BiGG, VMH, KEGG or MetaCyc, so a group may be only a fragment of its pathway.

reaction | equation | compartment | EC | gene rule | PMID
G6PDH2r: Glucose 6-phosphate dehydrogenase | D-Glucose 6-phosphate + NADP+ ⇌ 6-phospho-D-glucono-1,5-lactone + H+ + NADPH | cytosol | 1.1.1.363, 1.1.1.49 | - | -
PGL: 6-phosphogluconolactonase | 6-phospho-D-glucono-1,5-lactone + H2O → 6-Phospho-D-gluconate + H+ | cytosol | 3.1.1.31 | JX_bin_8_GM000295 or JX_bin_8_GM000794 | -
EDD: 6-phosphogluconate dehydratase | 6-Phospho-D-gluconate → 2-Dehydro-3-deoxy-D-gluconate 6-phosphate + H2O | cytosol | 4.2.1.12 | JX_bin_8_GM001644 | -
EDA: 2-dehydro-3-deoxy-phosphogluconate aldolase | 2-Dehydro-3-deoxy-D-gluconate 6-phosphate → Glyceraldehyde 3-phosphate + Pyruvate | cytosol | 4.1.2.14, 4.1.2.55 | - | -
TKT1: Transketolase | Alpha-D-Ribose 5-phosphate + D-Xylulose 5-phosphate ⇌ Glyceraldehyde 3-phosphate + Sedoheptulose 7-phosphate | cytosol | 2.2.1.1 | - | -
TKT2: Transketolase | D-Erythrose 4-phosphate + D-Xylulose 5-phosphate ⇌ D-Fructose 6-phosphate + Glyceraldehyde 3-phosphate | cytosol | 2.2.1.1 | - | -
PFK_3: Phosphofructokinase (s7p) | ATP + Sedoheptulose 7-phosphate → ADP + H+ + Sedoheptulose 1,7-bisphosphate | cytosol | 2.7.1.11 | - | -
FBA3: Sedoheptulose 1,7-bisphosphate D-glyceraldehyde-3-phosphate-lyase | Sedoheptulose 1,7-bisphosphate ⇌ Dihydroxyacetone phosphate + D-Erythrose 4-phosphate | cytosol | 4.1.2.13 | JX_bin_8_GM000553 | -
SBP: Sedoheptulose-bisphosphatase | H2O + Sedoheptulose 1,7-bisphosphate → Phosphate + Sedoheptulose 7-phosphate | cytosol | 3.1.3.11, 3.1.3.37 | - | -
RPI: Ribose-5-phosphate isomerase | Alpha-D-Ribose 5-phosphate ⇌ D-Ribulose 5-phosphate | cytosol | 5.3.1.6 | JX_bin_8_GM001733 | -
RPE: Ribulose 5-phosphate 3-epimerase | D-Ribulose 5-phosphate ⇌ D-Xylulose 5-phosphate | cytosol | 5.1.3.1 | JX_bin_8_GM000028 | -